1-butanol autotrophic biosynthesis (engineered) in an organism or community that the file does not name
Subsystem of IAI1 (AuReMe/MeneVal), a genome-scale metabolic model of an organism or community that the file does not name. It holds 5 reactions and 12 genes.

- 2-phospho-D-glycerate <=> H2O + phosphoenolpyruvate in the cytosol. enolase, encoded by (ECIAI1_1631) or (ECIAI1_4169) or (ECIAI1_2887).
- H+ + phosphoenolpyruvate + ADP => pyruvate + ATP in the cytosol. pyruvate kinase I, encoded by (ECIAI1_1927) or (ECIAI1_1728).
- CoA + NAD+ + pyruvate => acetyl-CoA + CO2 + NADH in the cytosol. pyruvate dehydrogenase, d, encoded by (ECIAI1_0911) or (ECIAI1_0113) or (ECIAI1_0112).
- 2-phospho-D-glycerate <=> 3-phospho-D-glycerate in the cytosol. phosphoglycero mutase III, cofactor-independent, encoded by (ECIAI1_3785) or (ECIAI1_0723) or (ECIAI1_4620).
- 3-phospho-D-glycerate + ATP <=> 3-phospho-D-glyceroyl phosphate + ADP in the cytosol. phosphoglycerate kinase, encoded by ECIAI1_3046.